One subsystem of Path2Models BMID000000140429, a genome-scale metabolic model of Streptococcus pneumoniae (strain Hungary19A-6): 1 reaction and 4 genes.
The model assigns no subsystems; reactions are grouped by the KEGG pathway of their KEGG reaction, so a group may be only a fragment of its pathway. Arrows are two-way because the pipeline did not curate directions.

- H(+) + malonyl-CoA(5-) + ADP + phosphate ⇌ acetyl-CoA(4-) + ATP + bicarbonate in the intracellular. Acetyl-CoA:carbon-dioxide ligase (ADP-forming) (EC 6.4.1.2), encoded by SPH_0532 or SPH_0534 or SPH_0535 or SPH_0536.

Genes: SPH_0532, SPH_0534, SPH_0535, SPH_0536

Subsystem: Tetracycline biosynthesis